# Cardiolipin Biosynthesis CL(a-13:0/a-25:0/i-19:0/18:2(9Z,11Z)) (SMP0045168, PW046072)

Organism: Homo sapiens
Category: Disease

## Summary
Cardiolipin (CL) is an important component of the inner mitochondrial membrane where it constitutes about 20% of the total lipid composition. It is essential for the optimal function of numerous enzymes that are involved in mitochondrial energy metabolism. (Wikipedia) Cardiolipin biosynthesis occurs mainly in the mitochondria, but there also exists an alternative synthesis route for CDP-diacylglycerol that takes place in the endoplasmic reticulum. This second route may supplement this pathway. All membrane-localized enzymes are coloured dark green in the image. First, dihydroxyacetone phosphate (or glycerone phosphate) from glycolysis is used by the cytosolic enzyme glycerol-3-phosphate dehydrogenase [NAD(+)] to synthesize sn-glycerol 3-phosphate. Second, the mitochondrial outer membrane enzyme glycerol-3-phosphate acyltransferase esterifies an acyl-group to the sn-1 position of sn-glycerol 3-phosphate to form 1-acyl-sn-glycerol 3-phosphate (lysophosphatidic acid or LPA). Third, the enzyme 1-acyl-sn-glycerol-3-phosphate acyltransferase converts LPA into phosphatidic acid (PA or 1,2-diacyl-sn-glycerol 3-phosphate) by esterifying an acyl-group to the sn-2 position of the glycerol backbone. PA is then transferred to the inner mitochondrial membrane to continue cardiolipin synthesis. Fourth, magnesium-dependent phosphatidate cytidylyltransferase catalyzes the conversion of PA into CDP-diacylglycerol. Fifth, CDP-diacylglycerol--glycerol-3-phosphate 3-phosphatidyltransferase synthesizes phosphatidylglycerophosphate (PGP). Sixth, phosphatidylglycerophosphatase and protein-tyrosine phosphatase dephosphorylates PGP to form phosphatidylglycerol (PG). Last, cardiolipin synthase catalyzes the synthesis of cardiolipin by transferring a phosphatidyl group from a second CDP-diacylglycerol to PG. It requires a divalent metal cation cofactor. Newly synthesized cardiolipins undergo remodeling, a process carried out by the enzyme tafazzin. A mutated tafazzin gene disrupts this post-synthetic remodeling and causes Barth syndrome (BTHS), an X-linked human disease (PMID: 16973164). BTHS patients seem to lack acyl specificity and consequently, many potential cardiolipin species can exist (PMID: 16226238).

## Reactions
1. NADH + Dihydroxyacetone phosphate + Hydrogen Ion => NAD + Glycerol 3-phosphate; catalyst: Glycerol-3-phosphate dehydrogenase [NAD(+)], cytoplasmic (GPD1)
2. Anteisotridecanoyl-CoA + Glycerol 3-phosphate => Coenzyme A + LPA(a-13:0/0:0); catalyst: Glycerol-3-phosphate acyltransferase 1, mitochondrial (GPAM)
3. Anteisopentacosanoyl-CoA + LPA(a-13:0/0:0) => Coenzyme A + PA(a-13:0/a-25:0); catalyst: 1-acyl-sn-glycerol-3-phosphate acyltransferase epsilon (AGPAT5)
4. Cytidine triphosphate + PA(a-13:0/a-25:0) => CDP-DG(a-13:0/a-25:0) + Pyrophosphate; catalyst: Phosphatidate cytidylyltransferase 2 (CDS2); EC 2.7.7.41
5. CDP-DG(a-13:0/a-25:0) + Glycerol 3-phosphate => PGP(a-13:0/a-25:0) + Cytidine monophosphate; catalyst: CDP-diacylglycerol--glycerol-3-phosphate 3-phosphatidyltransferase, mitochondrial (PGS1); EC 2.7.8.5
6. PGP(a-13:0/a-25:0) + Water => PG(a-13:0/a-25:0) + Phosphate; catalyst: Phosphatidylglycerophosphatase and protein-tyrosine phosphatase 1 (PTPMT1)
7. PG(a-13:0/a-25:0) + CDP-DG(i-19:0/18:2(9Z,11Z)) => Cytidine monophosphate + CL(a-13:0/a-25:0/i-19:0/18:2(9Z,11Z)); catalyst: Cardiolipin synthase (CRLS1)

## Linked pathways
Glycolysis via Dihydroxyacetone phosphate

## Proteins
Phosphatidate cytidylyltransferase 2 (CDS2, O95674); Cardiolipin synthase (CRLS1, Q9UJA2); CDP-diacylglycerol--glycerol-3-phosphate 3-phosphatidyltransferase, mitochondrial (PGS1, Q32NB8); Glycerol-3-phosphate acyltransferase 1, mitochondrial (GPAM, Q9HCL2); Glycerol-3-phosphate dehydrogenase [NAD(+)], cytoplasmic (GPD1, P21695); Phosphatidylglycerophosphatase and protein-tyrosine phosphatase 1 (PTPMT1, Q8WUK0); 1-acyl-sn-glycerol-3-phosphate acyltransferase epsilon (AGPAT5, Q9NUQ2)

## Metabolites
Anteisopentacosanoyl-CoA; Anteisotridecanoyl-CoA; CDP-DG(a-13:0/a-25:0); CDP-DG(i-19:0/18:2(9Z,11Z)); CL(a-13:0/a-25:0/i-19:0/18:2(9Z,11Z)); Coenzyme A; Cytidine monophosphate; Cytidine triphosphate; Dihydroxyacetone phosphate; Glycerol 3-phosphate; Hydrogen Ion; LPA(a-13:0/0:0); NAD; NADH; PA(a-13:0/a-25:0); PG(a-13:0/a-25:0); PGP(a-13:0/a-25:0); Phosphate; Pyrophosphate; Water

## References
PMID 16678169, PMID 21173190, PMID 22409430, PMID 18238778, PMID 16460752, PMID 24549054, PMID 7772607, PMID 14702039, PMID 17974005